SRR9274781.asm1 (Gibbons-Lab/2021_microbiome_course_data): Glyoxylate and dicarboxylate metabolism
Organism: an organism or community that the file does not name
4 reactions and 6 genes.
The model file names no subsystems; reactions are grouped by the subsystem or pathway that their identifiers have in BiGG, VMH, KEGG or MetaCyc, so a group may be only a fragment of its pathway.

1. 2-dehydro-3-deoxy-phosphogluconate aldolase, EC 4.1.3.16, 4.1.3.42
   4 Hydroxy 2 oxoglutarate <-> Glyoxylate + Pyruvate  (cytosol)
   Genes: k141_3257_293 and k141_409_16

2. Glyoxylate oxidase
   Glyoxylate + H2O + NAD+ -> 2 H+ + NADH + Oxalate  (cytosol)
   Genes: k141_3257_117 or k141_3444_28

3. Serine-glyoxilate aminotransferase, EC 2.6.1.45
   Glyoxylate + L-Serine <-> Glycine + Hydroxypyruvate  (cytosol)

4. (3R)-3-Hydroxybutanoyl-CoA hydro-lyase, EC 4.2.1.55
   (R)-3-Hydroxybutyryl-CoA <-> Crotonoyl-CoA + H2O  (cytosol)
   Genes: k141_1855_127 or k141_2651_1